C_beijerinckii_791 (DriesClose/Validation-PaRMMoSaHN): allantoin degradation to ureidoglycolate II (ammonia producing)
Organism: an organism or community that the file does not name
5 reactions and 3 genes.

1. Allantoin amidohydrolase (rxn01748_c0), EC 3.5.2.5
   H2O + Allantoin → Allantoate  (cytosol)
   Genes: HFBJIN_10055 or HFBJIN_10255

2. allantoate amidinohydrolase (decarboxylating) (rxn01747_c0), EC 3.5.3.9
   H2O + 2 H+ + Allantoate → CO2 + NH3 + Ureidoglycine  (cytosol)
   Genes: HFBJIN_10065

3. allantoate amidohydrolase (rxn08114_c0), EC 3.5.3.9
   2 H2O + 2 H+ + Allantoate → CO2 + 2 NH3 + Ureidoglycolate  (cytosol)
   Genes: HFBJIN_10065

4. Allantoin amidohydrolase (rxn15333_c0), EC 3.5.2.5
   H2O + (R)-Allantoin → Allantoate  (cytosol)
   Genes: HFBJIN_10055 or HFBJIN_10255

5. (S)(+)-Allantoin amidohydrolase (rxn15334_c0), EC 3.5.2.5
   H2O + (S)-(+)-allantoin → Allantoate  (cytosol)
   Genes: HFBJIN_10055 or HFBJIN_10255

Genes: HFBJIN_10065, HFBJIN_10055, HFBJIN_10255